# Ribosome - Escherichia coli O9 HS (commensal)
KEGG pathway ecx03010
Organism: Escherichia coli O9 HS (commensal) (Prokaryotes > Bacteria > Enterobacteria > Escherichia)
Derived from the reference map by orthology, which does not show that the pathway is active here.
Class: Genetic Information Processing > Translation

[Genes]
rpsA (EcHS_A1017): ribosomal protein S1 [K02945]
rpsB (EcHS_A0171): ribosomal protein S2 [K02967]
rpsC (EcHS_A3508): ribosomal protein S3 [K02982]
rpsD (EcHS_A3490): ribosomal protein S4 [K02986]
rpsE (EcHS_A3497): ribosomal protein S5 [K02988]
rpsF (EcHS_A4444): ribosomal protein S6 [K02990]
rpsG (EcHS_A3537): ribosomal protein S7 [K02992]
rpsH (EcHS_A3500): ribosomal protein S8 [K02994]
rpsI (EcHS_A3419): ribosomal protein S9 [K02996]
rpsJ (EcHS_A3515): ribosomal protein S10 [K02946]
rpsK (EcHS_A3491): ribosomal protein S11 [K02948]
rpsL (EcHS_A3538): ribosomal protein S12 [K02950]
rpsM (EcHS_A3492): ribosomal protein S13p [K02952]
rpsN (EcHS_A3501): ribosomal protein S14p [K02954]
rpsO (EcHS_A3357): ribosomal protein S15 [K02956]
rpsP (EcHS_A2768): ribosomal protein S16 [K02959]
rpsQ (EcHS_A3505): ribosomal protein S17 [K02961]
rpsR (EcHS_A4446): ribosomal protein S18 [K02963]
rpsS (EcHS_A3510): ribosomal protein S19 [K02965]
rpsT (EcHS_A0025): ribosomal protein S20 [K02968]
rpsU (EcHS_A3245): ribosomal protein S21 [K02970]
rplA (EcHS_A4217): ribosomal protein L1 [K02863]
rplB (EcHS_A3511): ribosomal protein L2 [K02886]
rplC (EcHS_A3514): ribosomal protein L3 [K02906]
rplD (EcHS_A3513): ribosomal protein L4 [K02926]
rplE (EcHS_A3502): ribosomal protein L5 [K02931]
rplF (EcHS_A3499): ribosomal protein L6 [K02933]
rplL (EcHS_A4219): ribosomal protein L7/L12 [K02935]
rplI (EcHS_A4447): ribosomal protein L9 [K02939]
rplJ (EcHS_A4218): ribosomal protein L10 [K02864]
rplK (EcHS_A4216): ribosomal protein L11 [K02867]
rplM (EcHS_A3420): ribosomal protein L13 [K02871]
rplN (EcHS_A3504): ribosomal protein L14 [K02874]
rplO (EcHS_A3495): ribosomal protein L15 [K02876]
rplP (EcHS_A3507): ribosomal protein L16 [K02878]
rplQ (EcHS_A3488): ribosomal protein L17 [K02879]
rplR (EcHS_A3498): ribosomal protein L18 [K02881]
rplS (EcHS_A2765): ribosomal protein L19 [K02884]
rplT (EcHS_A1797): ribosomal protein L20 [K02887]
rplU (EcHS_A3379): ribosomal protein L21 [K02888]
rplV (EcHS_A3509): ribosomal protein L22 [K02890]
rplW (EcHS_A3512): ribosomal protein L23 [K02892]
rplX (EcHS_A3503): ribosomal protein L24 [K02895]
rplY (EcHS_A2323): ribosomal L25p family [K02897]
rpmA (EcHS_A3378): ribosomal protein L27 [K02899]
rpmB (EcHS_A3846): ribosomal protein L28 [K02902]
rpmC (EcHS_A3506): ribosomal protein L29 [K02904]
rpmD (EcHS_A3496): ribosomal protein L30 [K02907]
rpmE1 (EcHS_A4168): ribosomal protein L31 [K02909]
rpmE2 (EcHS_A0350): ribosomal protein L31 [K02909]
rpmF (EcHS_A1211): ribosomal protein L32 [K02911]
rpmG (EcHS_A3845): ribosomal protein L33 [K02913]
rpmH (EcHS_A3916): ribosomal protein L34 [K02914]
rpmI (EcHS_A1798): ribosomal protein L35 [K02916]
rpmJ2 (EcHS_A0349): ribosomal protein L36 [K02919]
rpmJ1 (EcHS_A3493): ribosomal protein L36 [K02919]
rrs (EcHS_A4763): 16S ribosomal RNA [K01977]
rrs (EcHS_A4789): 16S ribosomal RNA [K01977]
rrs (EcHS_A4793): 16S ribosomal RNA [K01977]
rrs (EcHS_A4732): 16S ribosomal RNA [K01977]
rrs (EcHS_A4785): 16S ribosomal RNA [K01977]
rrs (EcHS_A4805): 16S ribosomal RNA [K01977]
rrs (EcHS_A4800): 16S ribosomal RNA [K01977]
rrl (EcHS_A4794): 23S ribosomal RNA [K01980]
rrl (EcHS_A4790): 23S ribosomal RNA [K01980]
rrl (EcHS_A4801): 23S ribosomal RNA [K01980]
rrl (EcHS_A4762): 23S ribosomal RNA [K01980]
rrl (EcHS_A4806): 23S ribosomal RNA [K01980]
rrl (EcHS_A4784): 23S ribosomal RNA [K01980]
rrl (EcHS_A4733): 23S ribosomal RNA [K01980]
rrf (EcHS_A4783): 5S ribosomal RNA [K01985]
rrf (EcHS_A4791): 5S ribosomal RNA [K01985]
rrf (EcHS_A4807): 5S ribosomal RNA [K01985]
rrf (EcHS_A4734): 5S ribosomal RNA [K01985]
rrf (EcHS_A4802): 5S ribosomal RNA [K01985]
rrf (EcHS_A4761): 5S ribosomal RNA [K01985]
rrf (EcHS_A4795): 5S ribosomal RNA [K01985]
rrf (EcHS_A4782): 5S ribosomal RNA [K01985]
